1343.0 (lanl/friendlyNets): Glycine, serine and threonine metabolism
Organism: Streptococcus vestibularis
15 reactions and 19 genes.
The model file names no subsystems; reactions are grouped by the subsystem or pathway that their identifiers have in BiGG, VMH, KEGG or MetaCyc, so a group may be only a fragment of its pathway.

1. ATP:L-aspartate 4-phosphotransferase (rxn00337_c0), EC 2.7.2.4
   ATP + L-Aspartate <=> 4-Phospho-L-aspartate + ADP  (cytosol)
   Genes: VED86908.1

2. L-Aspartate-4-semialdehyde:NADP+ oxidoreductase (phosphorylating) (rxn01643_c0), EC 1.2.1.11
   NADPH + H+ + 4-Phospho-L-aspartate => NADP + Phosphate + L-Aspartate4-semialdehyde  (cytosol)
   Genes: VED88522.1

3. L-Homoserine:NAD+ oxidoreductase (rxn01301_c0), EC 1.1.1.3
   L-Homoserine + NAD <=> NADH + H+ + L-Aspartate4-semialdehyde  (cytosol)
   Genes: VED87103.1

4. L-Homoserine:NADP+ oxidoreductase (rxn01302_c0), EC 1.1.1.3
   NADP + L-Homoserine <=> NADPH + H+ + L-Aspartate4-semialdehyde  (cytosol)
   Genes: VED87103.1

5. ATP:(R)-glycerate 3-phosphotransferase (rxn01102_c0), EC 2.7.1.31
   Glycerate + ATP => 3-Phosphoglycerate + ADP + H+  (cytosol)
   Genes: VED88729.1 or VED87397.1

6. 3-Phospho-D-glycerate:NAD+ 2-oxidoreductase (rxn01101_c0), EC 1.1.1.95
   NAD + 3-Phosphoglycerate <=> 3-Phosphonooxypyruvate + NADH + H+  (cytosol)
   Genes: VED88998.1

7. 3-Phosphoserine:2-oxoglutarate aminotransferase (rxn02914_c0), EC 2.6.1.52
   2-Oxoglutarate + phosphoserine <=> L-Glutamate + 3-Phosphonooxypyruvate  (cytosol)
   Genes: VED89002.1

8. 5,10-Methylenetetrahydrofolate:glycine hydroxymethyltransferase (rxn00692_c0), EC 2.1.2.1
   H2O + Glycine + 5-10-Methylenetetrahydrofolate <=> Tetrahydrofolate + L-Serine  (cytosol)
   Genes: VED87661.1

9. L-serine ammonia-lyase (rxn00165_c0), EC 4.2.1.13, 4.3.1.17, 4.3.1.19
   L-Serine => NH3 + Pyruvate  (cytosol)
   Genes: VED86626.1 or (VED88556.1 and VED88558.1)

10. L-serine hydro-lyase [adding 1-C-(indol-3-yl)glycerol 3-phosphate; L-tryptophan and glyceraldehyde-3-phosphate-forming] (rxn01964_c0), EC 4.2.1.20
   L-Serine + Indoleglycerol phosphate => H2O + L-Tryptophan + Glyceraldehyde3-phosphate  (cytosol)
   Genes: VED89141.1 and VED89139.1

11. ATP:L-homoserine O-phosphotransferase (rxn01300_c0), EC 2.7.1.39
   ATP + L-Homoserine => O-Phospho-L-homoserine + ADP + H+  (cytosol)
   Genes: VED87105.1

12. O-phospho-L-homoserine phosphate-lyase (adding water;L-threonine-forming) (rxn01069_c0), EC 4.2.3.1, 4.2.99.2
   H2O + O-Phospho-L-homoserine => Phosphate + L-Threonine  (cytosol)
   Genes: VED89692.1

13. L-threonine ammonia-lyase (2-oxobutanoate-forming) (rxn00737_c0), EC 4.3.1.19
   L-Threonine => 2-Oxobutyrate + NH3  (cytosol)
   Genes: VED86626.1

14. O-phospho-L-serine phosphohydrolase (rxn00420_c0), EC 3.1.3.3
   phosphoserine + H2O => Phosphate + L-Serine  (cytosol)
   Genes: VED88976.1

15. choline dehydrogenase (rxn10770_c0), EC 1.1.1.1
   Choline + NAD <=> Betaine aldehyde + NADH + H+  (cytosol)
   Genes: VED87802.1 or VED87930.1 or VED89694.1

Genes: VED86626.1, VED88556.1, VED88558.1, VED86908.1, VED88729.1, VED87397.1, VED87661.1, VED87103.1, VED88522.1, VED87105.1, VED88976.1, VED89692.1, VED88998.1, VED87802.1, VED87930.1, VED89694.1, VED89141.1, VED89139.1, VED89002.1